Lysine biosynthesis - Wolbachia endosymbiont of Cruorifilaria tuberocauda
KEGG pathway wet00300
Organism: Wolbachia endosymbiont of Cruorifilaria tuberocauda (Prokaryotes > Bacteria > Alphaproteobacteria > Wolbachia)
The steps and any description are KEGG's general ones. This genome's genes are matched to them by orthology.
Class: Metabolism > Amino acid metabolism

## Lysine biosynthesis, succinyl-DAP pathway, aspartate => lysine (module M00016, partly present)
(1) L-Aspartate => 4-Phospho-L-aspartate. ATP + L-Aspartate <=> ADP + 4-Phospho-L-aspartate (R00480, EC 2.7.2.4). Catalysed by aspartate kinase: GOY13_02645.
(2) 4-Phospho-L-aspartate => L-Aspartate 4-semialdehyde. L-Aspartate 4-semialdehyde + Orthophosphate + NADP+ <=> 4-Phospho-L-aspartate + NADPH + H+ (R02291, EC 1.2.1.11). Catalysed by aspartate-semialdehyde dehydrogenase: GOY13_00850.
(3) L-Aspartate 4-semialdehyde => (2S,4S)-4-Hydroxy-2,3,4,5-tetrahydrodipicolinate. L-Aspartate 4-semialdehyde + Pyruvate <=> (2S,4S)-4-Hydroxy-2,3,4,5-tetrahydrodipicolinate + H2O (R10147, EC 4.3.3.7). Catalysed by 4-hydroxy-tetrahydrodipicolinate synthase: GOY13_02915.
(4) (2S,4S)-4-Hydroxy-2,3,4,5-tetrahydrodipicolinate => 2,3,4,5-Tetrahydrodipicolinate. 2,3,4,5-Tetrahydrodipicolinate + NAD+ + H2O <=> (2S,4S)-4-Hydroxy-2,3,4,5-tetrahydrodipicolinate + NADH + H+ (R04198, EC 1.17.1.8). Catalysed by 4-hydroxy-tetrahydrodipicolinate reductase: GOY13_02130. Alternatively: 2,3,4,5-Tetrahydrodipicolinate + NADP+ + H2O <=> (2S,4S)-4-Hydroxy-2,3,4,5-tetrahydrodipicolinate + NADPH + H+ (R04199, EC 1.17.1.8). Catalysed by 4-hydroxy-tetrahydrodipicolinate reductase: GOY13_02130.
(5) 2,3,4,5-Tetrahydrodipicolinate => N-Succinyl-2-L-amino-6-oxoheptanedioate. Succinyl-CoA + 2,3,4,5-Tetrahydrodipicolinate + H2O <=> CoA + N-Succinyl-2-L-amino-6-oxoheptanedioate (R04365, EC 2.3.1.117). Catalysed by 2,3,4,5-tetrahydropyridine-2,6-dicarboxylate N-succinyltransferase: dapD (GOY13_03335).
(6) N-Succinyl-2-L-amino-6-oxoheptanedioate <=> N-Succinyl-LL-2,6-diaminoheptanedioate. N-Succinyl-LL-2,6-diaminoheptanedioate + 2-Oxoglutarate <=> N-Succinyl-2-L-amino-6-oxoheptanedioate + L-Glutamate (R04475, EC 2.6.1.17). Catalysed by acetylornithine/N-succinyldiaminopimelate aminotransferase: GOY13_00970.
(7) N-Succinyl-LL-2,6-diaminoheptanedioate => LL-2,6-Diaminoheptanedioate. N-Succinyl-LL-2,6-diaminoheptanedioate + H2O <=> Succinate + LL-2,6-Diaminoheptanedioate (R02734, EC 3.5.1.18). Catalysed by succinyl-diaminopimelate desuccinylase: dapE (GOY13_03295).
(8) LL-2,6-Diaminoheptanedioate <=> meso-2,6-Diaminoheptanedioate (R02735, EC 5.1.1.7). Catalysed by diaminopimelate epimerase: dapF (GOY13_02300).
(9) meso-2,6-Diaminoheptanedioate => L-Lysine. Reaction R00451. No gene is listed for this step.

## Further reactions
- meso-2,6-Diaminoheptanedioate => UDP-N-acetylmuramoyl-L-alanyl-gamma-D-glutamyl-meso-2,6-diaminopimelate. ATP + UDP-N-acetylmuramoyl-L-alanyl-D-glutamate + meso-2,6-Diaminoheptanedioate <=> ADP + Orthophosphate + UDP-N-acetylmuramoyl-L-alanyl-gamma-D-glutamyl-meso-2,6-diaminopimelate (R02788, EC 6.3.2.13). Catalysed by UDP-N-acetylmuramoyl-L-alanyl-D-glutamate--2,6-diaminopimelate ligase: murE (GOY13_02180).
- UDP-N-acetylmuramoyl-L-alanyl-gamma-D-glutamyl-meso-2,6-diaminopimelate => UDP-N-acetylmuramoyl-L-alanyl-D-glutamyl-6-carboxy-L-lysyl-D-alanyl-D-alanine. ATP + UDP-N-acetylmuramoyl-L-alanyl-gamma-D-glutamyl-meso-2,6-diaminopimelate + D-Alanyl-D-alanine <=> ADP + Orthophosphate + UDP-N-acetylmuramoyl-L-alanyl-D-glutamyl-6-carboxy-L-lysyl-D-alanyl-D-alanine (R04617, EC 6.3.2.10). Catalysed by UDP-N-acetylmuramoyl-tripeptide--D-alanyl-D-alanine ligase: GOY13_02700.
